699036.5 (emmamglass/PATHGENN): Sulfur metabolism
Organism: Clostridioides difficile CF5
4 reactions and 6 genes.
The model file names no subsystems; reactions are grouped by the subsystem or pathway that their identifiers have in BiGG, VMH, KEGG or MetaCyc, so a group may be only a fragment of its pathway.
Gene identifiers with a prefix, such as cdc:CD196_1175, appear to be sequence matches in KEGG and can belong to other species.

reaction | equation | compartment | EC | gene rule | PMID
3'-Phospho-5'-Adenylyl Sulfate 3'-Phosphohydrolase | H2O + 3-phosphoadenylylsulfate → Phosphate + APS | cytosol | 3.1.3.7 | cdc:CD196_1175 or oho:Oweho_1258 | -
thiosulfate:cyanide sulfurtranserase | HCN + H2S2O3 ⇌ Thiocyanate + H+ + Sulfite | cytosol | 2.8.1.1 | cdf:CD630_15350 | -
alkanesulfonate, reduced-FMN:oxygen oxidoreductase | Alkanesulfonate + O2 + FMNH2 ⇌ H2O + FMN + Sulfite + RCHO | cytosol | 1.14.14.5 | pam:PANA_1376 | -
dimethyl sulfide:menaquinone oxidoreductase | Methyl sulfide + H2O + mql7 ⇌ DMSO + Menaquinol | cytosol | 1.8.5.3 | vfi:VF_A0081 or dal:Dalk_4207 | -